Nitrotoluene degradation in Francisella tularensis subsp. tularensis str. SCHU S4 substr. NR-28534
Subsystem of 1341656.4 (emmamglass/PATHGENN), a genome-scale metabolic model of Francisella tularensis subsp. tularensis str. SCHU S4 substr. NR-28534. It holds 3 reactions and 1 gene.
The model file names no subsystems; reactions are grouped by the subsystem or pathway that their identifiers have in BiGG, VMH, KEGG or MetaCyc, so a group may be only a fragment of its pathway.

1. rxn07804 (rxn07804_c), EC 1.-.-.-
   Trinitrotoluene + 2 NADPH + 2 H+ ⇌ 4-Hydroxylamino-2,6-dinitrotoluene + H2O + 2 NADP  (cytosol)
   Genes: ftu:FTT_0304c

2. rxn07807 (rxn07807_c), EC 1.-.-.-
   2 NADH + 2 H+ + Trinitrotoluene ⇌ H2O + 2 NAD + 4-Hydroxylamino-2,6-dinitrotoluene  (cytosol)
   Genes: ftu:FTT_0304c

3. rxn07832 (rxn07832_c), EC 1.-.-.-
   2 NADH + 2 H+ + Trinitrotoluene ⇌ 2-Hydroxylamino-4,6-dinitrotoluene + H2O + 2 NAD  (cytosol)
   Genes: ftu:FTT_0304c